One subsystem of KBase model GCF_000737325.1, a genome-scale metabolic model of Sandaracinus amylolyticus: 3 reactions and 15 genes.
The model file names no subsystems; reactions are grouped by the subsystem or pathway that their identifiers have in BiGG, VMH, KEGG or MetaCyc, so a group may be only a fragment of its pathway.

1. ATP:glycerol 3-phosphotransferase, EC 2.7.1.30
   ATP + Glycerol <=> ADP + H+ + Glycerol-3-phosphate  (cytosol)
   Genes: DB32_RS12490
   KEGG R00847

2. Glycerol:NAD+ oxidoreductase, EC 1.1.1.-, 1.1.1.1, 1.1.1.21
   NAD + Glycerol <=> NADH + H+ + D-Glyceraldehyde  (cytosol)
   Genes: DB32_RS34560 and DB32_RS43420 and DB32_RS06780 and DB32_RS17370 and DB32_RS36610 and DB32_RS39080
   KEGG R01036

3. D-Glyceraldehyde:NAD+ oxidoreductase, EC 1.2.1.3
   H2O + NAD + D-Glyceraldehyde => NADH + 2 H+ + Glycerate  (cytosol)
   Genes: DB32_RS14195 and DB32_RS12415 and DB32_RS11315 and DB32_RS42925 and DB32_RS32245 and DB32_RS36360 and DB32_RS41910 and DB32_RS17340
   KEGG R01752

Subsystem: Glycerolipid metabolism